Starch and sucrose metabolism in an organism or community that the file does not name
Subsystem of Model Exported from COBRA Toolbox (emilpaulitz/PCM), a genome-scale metabolic model of an organism or community that the file does not name. It holds 46 reactions and 22 genes.

- H2O, water + alpha,alpha'-Trehalose 6-phosphate + 0.447846 prot_standard => Orthophosphate + 2 H+, proton + alpha,alpha-Trehalose in the chloroplast. trehalose-6-phosphate phosphohydrolase (EC 3.1.3.12), no gene assigned. Imported from aragem model, gpr from Uniprot
- Adenosine 5-triphosphate + H+, proton + Glucose 1-phosphate + 0.208674 prot_G00322 + 0.227572 prot_G00454 => Diphosphate, Pyrophosphate + ADP-Glucose in the chloroplast. G1P adenylyltransferase (EC 2.7.7.27), encoded by ATYo_0_1G14560 and ATYo_0_2G21240.
- Diphosphate, Pyrophosphate + UDP-Glucose + 0.0365105 prot_G00932 => Uridine triphosphate + H+, proton + Glucose 1-phosphate in the chloroplast. UDPG pyrophosphorylase (reversible) (EC 2.7.7.9), encoded by ATYo_0_3G51020.
- Uridine triphosphate + H+, proton + Glucose 1-phosphate + 0.0365105 prot_G00932 => Diphosphate, Pyrophosphate + UDP-Glucose in the chloroplast. UDPG pyrophosphorylase (EC 2.7.7.9), encoded by ATYo_0_3G51020.
- UDP-Glucose + D-Fructose 6-phosphate + 0.447846 prot_standard => Uridine diphosphate + H+, proton + Sucrose 6'-phosphate in the chloroplast. UDP-glucose:D-fructose-6-phosphate 2-alpha-D-glucosyltransferase (EC 2.4.1.14), no gene assigned. Evidence and GPR from Uniprot or BRENDA
- Uridine diphosphate + H+, proton + Sucrose + 0.647426 prot_Q00917 => UDP-Glucose + D-Fructose in the chloroplast. UDP-glucose:D-fructose 2-alpha-D-glucosyltransferase (reversible) (EC 2.4.1.13), encoded by At5g49190. Evidence and GPR from Uniprot or BRENDA
- UDP-Glucose + D-Fructose + 0.647426 prot_Q00917 => Uridine diphosphate + H+, proton + Sucrose in the chloroplast. UDP-glucose:D-fructose 2-alpha-D-glucosyltransferase (EC 2.4.1.13), encoded by At5g49190. Evidence and GPR from Uniprot or BRENDA
- Adenosine 5-triphosphate + H+, proton + Glucose 1-phosphate + 0.208674 prot_G00322 + 0.225373 prot_G01258 => Diphosphate, Pyrophosphate + ADP-Glucose in the chloroplast. G1P adenylyltransferase (EC 2.7.7.27), encoded by ATYo_0_1G14560 and ATYo_0_5G26790.
- H2O, water + ADP-Glucose + 1.50063 prot_Q9SZ63 => Adenosine 5-monophosphate + 2 H+, proton + Glucose 1-phosphate in the chloroplast. ADP-glucose glucose-1-phosphohydrolase (EC 3.6.1.21), encoded by At4g11980. Imported from aragem model, gpr from Uniprot
- Adenosine 5-triphosphate + H+, proton + Glucose 1-phosphate + 0.227572 prot_G00454 + 0.220574 prot_G01414 => Diphosphate, Pyrophosphate + ADP-Glucose in the chloroplast. G1P adenylyltransferase (EC 2.7.7.27), encoded by ATYo_0_2G21240 and ATYo_0_5G47340.
- H2O, water + ADP-Glucose + 0.0611186 prot_G00876 => Adenosine 5-diphosphate + H+, proton + Starch, X+1 glucose units in the chloroplast. starch synthase (EC 2.4.1.21), encoded by ATYo_0_3G10200.
- Adenosine 5-triphosphate + H+, proton + Glucose 1-phosphate + 0.225373 prot_G01258 + 0.220574 prot_G01414 => Diphosphate, Pyrophosphate + ADP-Glucose in the chloroplast. G1P adenylyltransferase (EC 2.7.7.27), encoded by ATYo_0_5G26790 and ATYo_0_5G47340.
- H2O, water + ADP-Glucose + 0.0503061 prot_G01334 => Adenosine 5-diphosphate + H+, proton + Starch, X+1 glucose units in the chloroplast. starch synthase (EC 2.4.1.21), encoded by ATYo_0_5G31020.
- Adenosine 5-triphosphate + H+, proton + Glucose 1-phosphate + 0.208674 prot_G00322 + 0.268301 prot_P55230 => Diphosphate, Pyrophosphate + ADP-Glucose in the chloroplast. G1P adenylyltransferase (EC 2.7.7.27), encoded by ATYo_0_1G14560 and At1g27680.
- ADP-Glucose + Starch, X+1 glucose units + 0.0611186 prot_G00876 => Adenosine 5-diphosphate + H+, proton + Starch, X+2 glucose units in the chloroplast. starch synthase (EC 2.4.1.21), encoded by ATYo_0_3G10200.
- Adenosine 5-triphosphate + H+, proton + Glucose 1-phosphate + 0.220574 prot_G01414 + 0.268301 prot_P55230 => Diphosphate, Pyrophosphate + ADP-Glucose in the chloroplast. G1P adenylyltransferase (EC 2.7.7.27), encoded by ATYo_0_5G47340 and At1g27680.
- ADP-Glucose + Starch, X+1 glucose units + 0.0503061 prot_G01334 => Adenosine 5-diphosphate + H+, proton + Starch, X+2 glucose units in the chloroplast. starch synthase (EC 2.4.1.21), encoded by ATYo_0_5G31020.
- Adenosine 5-triphosphate + H+, proton + D-Fructose + 0.00129479 prot_Q9C524 => Adenosine 5-diphosphate + D-Fructose 6-phosphate in the chloroplast. ATP:D-fructose 6-phosphotransferase (EC 2.7.1.1, 2.7.1.4), encoded by At1g66430.
- D-Fructose 6-phosphate + 0.0239154 prot_G01120 => D-Glucose 6-phosphate in the chloroplast. D-glucose-6-phosphate aldose-ketose-isomerase (reversible) (EC 5.3.1.9), encoded by ATYo_0_4G31890.
- D-Glucose 6-phosphate + 0.00562206 prot_G01120 => D-Fructose 6-phosphate in the chloroplast. D-glucose-6-phosphate aldose-ketose-isomerase (EC 5.3.1.9), encoded by ATYo_0_4G31890.
- D-Glucose 6-phosphate + 0.0395638 prot_G01283 => 2 H+, proton + Glucose 1-phosphate in the chloroplast. alpha-D-glucose 1,6-phosphomutase (reversible) (EC 5.4.2.2), encoded by ATYo_0_5G50690.
- 2 H+, proton + Glucose 1-phosphate + 0.11664 prot_G01283 => D-Glucose 6-phosphate in the chloroplast. alpha-D-glucose 1,6-phosphomutase (EC 5.4.2.2), encoded by ATYo_0_5G50690.
- Glucose 1-phosphate + 0.11664 prot_G01283 => beta-D-glucose 6-phosphate in the chloroplast. Phosphoglucomutase (reversible) (EC 5.4.2.2), encoded by ATYo_0_5G50690.
- beta-D-glucose 6-phosphate + 0.0395638 prot_G01283 => Glucose 1-phosphate in the chloroplast. Phosphoglucomutase (EC 5.4.2.2), encoded by ATYo_0_5G50690.
- Glucose 1-phosphate + Starch, X+2 glucose units + 0.177687 prot_G00352 => Orthophosphate + Starch, X+3 glucose units in the chloroplast. 1,4-alpha-D-Glucan:orthophosphate alpha-D-glucosyltransferase (reversible) (EC 3.2.1.1, 2.4.1.1), encoded by ATYo_0_1G62490.
- 2 Starch, X+3 glucose units + 0.0258515 prot_G01277 => Glucose + Starch, X+5 glucose units in the chloroplast. disproportionating enzyme (EC 2.4.1.25), encoded by ATYo_0_5G63420.
- H2O, water + Starch, X+5 glucose units + 0.0181851 prot_G00352 + 0.0115781 prot_G00888 => Maltose + Starch, X+3 glucose units in the chloroplast. amylase (EC 3.2.1.1, 3.2.1.2), encoded by ATYo_0_1G62490 and ATYo_0_3G33050.
- Maltose + Starch, X+1 glucose units + 11.5338 prot_G01277 => Glucose + Starch, X+2 glucose units in the chloroplast. disproportionating enzyme (EC 2.4.1.25), encoded by ATYo_0_5G63420.
- Maltose + Starch, X+2 glucose units + 11.5338 prot_G01277 => Glucose + Starch, X+3 glucose units in the chloroplast. disproportionating enzyme (EC 2.4.1.25), encoded by ATYo_0_5G63420.
- Orthophosphate + Starch, X+3 glucose units + 0.272883 prot_G00352 => Glucose 1-phosphate + Starch, X+2 glucose units in the chloroplast. 1,4-alpha-D-Glucan:orthophosphate alpha-D-glucosyltransferase (EC 3.2.1.1, 2.4.1.1), encoded by ATYo_0_1G62490.
- Orthophosphate + Starch, X+2 glucose units + 0.272883 prot_G00352 + 0.309883 prot_Q9SD76 => Glucose 1-phosphate + Starch, X+1 glucose units in the chloroplast. (starch) phosphorylase (EC 3.2.1.1, 2.4.1.1), encoded by ATYo_0_1G62490 and At3g46970.
- ADP-Glucose + Starch, X+2 glucose units + 0.0611186 prot_G00876 => Adenosine 5-diphosphate + H+, proton + Starch, X+3 glucose units in the chloroplast. starch synthase (EC 2.4.1.21), encoded by ATYo_0_3G10200.
- H2O, water + Starch, X+3 glucose units + 0.0181851 prot_G00352 + 0.0115781 prot_G00888 => Maltose + Starch, X+1 glucose units in the chloroplast. amylase (EC 3.2.1.1, 3.2.1.2), encoded by ATYo_0_1G62490 and ATYo_0_3G33050.
- H2O, water + Starch, X+3 glucose units + 0.0181851 prot_G00352 + 0.0111966 prot_G01135 => Maltose + Starch, X+1 glucose units in the chloroplast. amylase (EC 3.2.1.1, 3.2.1.2), encoded by ATYo_0_1G62490 and ATYo_0_4G10540.
- H2O, water + Starch, X+3 glucose units + 0.0181851 prot_G00352 + 0.0144462 prot_Q8L762 => Maltose + Starch, X+1 glucose units in the chloroplast. amylase (EC 3.2.1.1, 3.2.1.2), encoded by ATYo_0_1G62490 and At2g32290.
- H2O, water + Starch, X+3 glucose units + 0.0181851 prot_G00352 + 0.0121664 prot_P25853 => Maltose + Starch, X+1 glucose units in the chloroplast. amylase (EC 3.2.1.1, 3.2.1.2), encoded by ATYo_0_1G62490 and At4g15210.
- H2O, water + Starch, X+3 glucose units + 0.0181851 prot_G00352 + 0.0133145 prot_O23553 => Maltose + Starch, X+1 glucose units in the chloroplast. amylase (EC 3.2.1.1, 3.2.1.2), encoded by ATYo_0_1G62490 and At4g17090.
- H2O, water + Starch, X+3 glucose units + 0.0181851 prot_G00352 + 0.0126478 prot_Q8VYW2 => Maltose + Starch, X+1 glucose units in the chloroplast. amylase (EC 3.2.1.1, 3.2.1.2), encoded by ATYo_0_1G62490 and At5g18670.
- ADP-Glucose + Starch, X+2 glucose units + 0.0503061 prot_G01334 => Adenosine 5-diphosphate + H+, proton + Starch, X+3 glucose units in the chloroplast. starch synthase (EC 2.4.1.21), encoded by ATYo_0_5G31020.
- H2O, water + Starch, X+5 glucose units + 0.0181851 prot_G00352 + 0.0111966 prot_G01135 => Maltose + Starch, X+3 glucose units in the chloroplast. amylase (EC 3.2.1.1, 3.2.1.2), encoded by ATYo_0_1G62490 and ATYo_0_4G10540.
- H2O, water + Starch, X+5 glucose units + 0.0181851 prot_G00352 + 0.0144462 prot_Q8L762 => Maltose + Starch, X+3 glucose units in the chloroplast. amylase (EC 3.2.1.1, 3.2.1.2), encoded by ATYo_0_1G62490 and At2g32290.
- H2O, water + Starch, X+5 glucose units + 0.0181851 prot_G00352 + 0.0121664 prot_P25853 => Maltose + Starch, X+3 glucose units in the chloroplast. amylase (EC 3.2.1.1, 3.2.1.2), encoded by ATYo_0_1G62490 and At4g15210.
- H2O, water + Starch, X+5 glucose units + 0.0181851 prot_G00352 + 0.0133145 prot_O23553 => Maltose + Starch, X+3 glucose units in the chloroplast. amylase (EC 3.2.1.1, 3.2.1.2), encoded by ATYo_0_1G62490 and At4g17090.
- H2O, water + Starch, X+5 glucose units + 0.0181851 prot_G00352 + 0.0126478 prot_Q8VYW2 => Maltose + Starch, X+3 glucose units in the chloroplast. amylase (EC 3.2.1.1, 3.2.1.2), encoded by ATYo_0_1G62490 and At5g18670.
- H2O, water + Sucrose + 0.447846 prot_standard => Glucose + D-Fructose in the chloroplast. sucrose glucohydrolase (EC 3.2.1.10, 3.2.1.20, 3.2.1.26, 3.2.1.48), no gene assigned. Evidence and GPR from Uniprot or BRENDA
- H2O, water + Sucrose 6'-phosphate + 0.447846 prot_standard => Orthophosphate + 2 H+, proton + Sucrose in the chloroplast. sucrose-6F-phosphate phosphohydrolase (EC 3.1.3.24), no gene assigned. Evidence and GPR from Uniprot or BRENDA